One subsystem of Clostridium difficile CD196 (cgj-tang/MAMBO_MCMC_run), a genome-scale metabolic model of Clostridioides difficile CD196: 6 reactions and 8 genes.
The model file names no subsystems; reactions are grouped by the subsystem or pathway that their identifiers have in BiGG, VMH, KEGG or MetaCyc, so a group may be only a fragment of its pathway.

1. aminopropanol dehydrogenase, EC 1.1.1.75
   ammonioacetone + H+ + NADH => 1-Aminopropan-2-ol + NAD+  (cytosol)

2. aspartate kinase, irreversible
   L-aspartate(1-) + ATP => 4-Phospho-L-aspartate + ADP  (cytosol)
   Genes: 645462.11.peg.1244 or 645462.11.peg.2037

3. Hydroxypyruvate reductase (L-serine), EC 1.4.1.7
   H+ + 3-hydroxypyruvate + NADH + Ammonium => H2O + NAD+ + L-serine  (cytosol)

4. homoserine dehydrogenase (NADH), EC 1.1.1.3
   L-homoserine + NAD+ <=> L-Aspartate 4-semialdehyde + H+ + NADH  (cytosol)
   Genes: 645462.11.peg.1075 or 645462.11.peg.1591 or 645462.11.peg.2404

5. 3-Phospho-D-glycerateNAD+ 2-oxidoreductase, EC 1.1.1.95
   3-Phospho-D-glycerate + NAD+ <=> 3-phosphonatooxypyruvate(3-) + H+ + NADH  (cytosol)
   Genes: 645462.11.peg.3325 or 645462.11.peg.916

6. Threonine Aldolase, EC 4.1.2.5
   L-threonine <=> acetaldehyde + Glycine  (cytosol)
   Genes: 645462.11.peg.2586

Subsystem: Glycine, serine, alanine, and threonine metabolism